One subsystem of Path2Models BMID000000142017, a genome-scale metabolic model of Clostridium kluyveri (strain ATCC 8527 / DSM 555 / NCIMB 10680): 19 reactions and 25 genes.
The model assigns no subsystems; reactions are grouped by the KEGG pathway of their KEGG reaction, so a group may be only a fragment of its pathway. Arrows are two-way because the pipeline did not curate directions.

1. D-fructose-1,6-bisphosphate D-glyceraldehyde-3-phosphate-lyase (glycerone-phosphate-forming), EC 4.1.2.13
   D-fructofuranose 1,6-bisphosphate(4-) <=> D-glyceraldehyde 3-phosphate + glycerone phosphate  (intracellular)
   Genes: CKL_3599 or MetaCyc_GJF1_3592_MONOMER
   KEGG R01068, R01070

2. 2-deoxy-D-ribose-5-phosphate acetaldehyde-lyase (D-glyceraldehyde-3-phosphate-forming), EC 4.1.2.4
   D-glyceraldehyde 3-phosphate + acetaldehyde <=> 2-deoxy-D-ribofuranose 5-phosphate(2-)  (intracellular)
   Genes: CKL_2777 or MetaCyc_GJF1_2770_MONOMER
   KEGG R01066

3. 2-deoxy-D-ribose 1-phosphate 1,5-phosphomutase, EC 5.4.2.7
   2-deoxy-alpha-D-ribose 1-phosphate(2-) <=> 2-deoxy-D-ribofuranose 5-phosphate(2-)  (intracellular)
   Genes: CKL_1242 or MetaCyc_GJF1_1242_MONOMER
   KEGG R02749

4. Sedoheptulose-7-phosphate:D-glyceraldehyde-3-phosphate glycolaldehyde transferase, EC 2.2.1.1
   sedoheptulose 7-phosphate(2-) + D-glyceraldehyde 3-phosphate <=> D-xylulose 5-phosphate(2-) + D-ribose 5-phosphate  (intracellular)
   Genes: CKL_3577 or CKL_3578 or MetaCyc_GJF1_3570_MONOMER
   KEGG R01641

5. ATP:D-ribose-5-phosphate diphosphotransferase, EC 2.7.6.1
   H(+) + AMP + 5-phosphoribosyl diphosphate <=> ATP + D-ribose 5-phosphate  (intracellular)
   Genes: CKL_0147 or MetaCyc_GJF1_147_MONOMER
   KEGG R01049

6. D-Ribose 1,5-phosphomutase, EC 5.4.2.2, 5.4.2.7
   alpha-D-ribose 1-phosphate(2-) <=> D-ribose 5-phosphate  (intracellular)
   Genes: CKL_1242 or CKL_0798 or CKL_3180 or MetaCyc_GJF1_1242_MONOMER
   KEGG R01057

7. D-ribose-5-phosphate aldose-ketose-isomerase, EC 5.3.1.20, 5.3.1.6
   D-ribulose 5-phosphate(2-) <=> D-ribose 5-phosphate  (intracellular)
   Genes: CKL_3703 or MetaCyc_GJF1_3696_MONOMER
   KEGG R01056

8. D-Ribulose-5-phosphate 3-epimerase, EC 5.1.3.1
   D-xylulose 5-phosphate(2-) <=> D-ribulose 5-phosphate(2-)  (intracellular)
   Genes: CKL_1377 or MetaCyc_GJF1_1377_MONOMER
   KEGG R01529

9. 6-phospho-D-gluconate:NADP+ 2-oxidoreductase (decarboxylating), EC 1.1.1.-, 1.1.1.44
   CO(2) + D-ribulose 5-phosphate(2-) + NADPH <=> 6-phosphonatooxy-D-gluconate + NADP(+)  (intracellular)
   KEGG R01528

10. 6-Phospho-D-glucono-1,5-lactone lactonohydrolase, EC 3.1.1.31
   H2O + 6-O-phosphono-D-glucono-1,5-lactone <=> H(+) + 6-phosphonatooxy-D-gluconate  (intracellular)
   KEGG R02035

11. D-glucose-6-phosphate:NADP+ 1-oxidoreductase, EC 1.1.1.49
   H(+) + 6-O-phosphono-D-glucono-1,5-lactone + NADPH <=> NADP(+) + beta-D-glucose 6-phosphate(2-)  (intracellular)
   KEGG R00835, R02736

12. alpha-D-Glucose 6-phosphate ketol-isomerase, EC 5.1.3.15, 5.3.1.9
   alpha-D-glucose 6-phosphate(2-) <=> beta-D-glucose 6-phosphate(2-)  (intracellular)
   Genes: CKL_3491
   KEGG R02739

13. D-Fructose 6-phosphate:D-glyceraldehyde-3-phosphate glycolaldehyde transferase, EC 2.2.1.1
   D-xylulose 5-phosphate(2-) + D-erythrose 4-phosphate(2-) <=> D-glyceraldehyde 3-phosphate + beta-D-fructofuranose 6-phosphate(2-)  (intracellular)
   Genes: CKL_3577 or CKL_3578 or MetaCyc_GJF1_3570_MONOMER
   KEGG R01067, R01830

14. sedoheptulose-7-phosphate:D-glyceraldehyde-3-phosphate glyceronetransferase, EC 2.2.1.2
   D-erythrose 4-phosphate(2-) + beta-D-fructofuranose 6-phosphate(2-) <=> sedoheptulose 7-phosphate(2-) + D-glyceraldehyde 3-phosphate  (intracellular)
   Genes: CKL_0998 or MetaCyc_GJF1_998_MONOMER
   KEGG R01827, R08575

15. D-Xylulose 5-phosphate D-glyceraldehyde-3-phosphate-lyase (adding phosphate; acetyl-phosphate-forming), EC 4.1.2.22, 4.1.2.9
   H2O + acetyl phosphate(2-) + D-glyceraldehyde 3-phosphate <=> D-xylulose 5-phosphate(2-) + phosphate  (intracellular)
   KEGG R01621

16. ATP:D-fructose-6-phosphate 1-phosphotransferase, EC 2.7.1.11
   H(+) + D-fructofuranose 1,6-bisphosphate(4-) + ADP <=> ATP + beta-D-fructofuranose 6-phosphate(2-)  (intracellular)
   Genes: CKL_3559 or CKL_0799 or MetaCyc_GJF1_3552_MONOMER
   KEGG R00756, R04779

17. D-Fructose-1,6-bisphosphate 1-phosphohydrolase, EC 3.1.3.11
   H2O + D-fructofuranose 1,6-bisphosphate(4-) <=> beta-D-fructofuranose 6-phosphate(2-) + phosphate  (intracellular)
   Genes: CKL_0799 or CKL_3559 or MetaCyc_GJF1_799_MONOMER
   KEGG R00762, R04780

18. alpha-D-Glucose 6-phosphate ketol-isomerase, EC 5.3.1.9
   beta-D-fructofuranose 6-phosphate(2-) <=> alpha-D-glucose 6-phosphate(2-)  (intracellular)
   Genes: CKL_3491 or MetaCyc_GJF1_3484_MONOMER
   KEGG R02740

19. ADP:D-fructose-6-phosphate 1-phosphotransferase, EC 2.7.1.146
   H(+) + AMP + D-fructofuranose 1,6-bisphosphate(4-) <=> ADP + beta-D-fructofuranose 6-phosphate(2-)  (intracellular)
   Genes: CKL_0799 or CKL_3559
   KEGG R05805, R09084

Subsystem: Pentose phosphate pathway